35814.53 (emmamglass/ProbioticsAndWomensHealth), a genome-scale metabolic model of Bordetella holmesii: subsystems with one or two reactions
The model file names no subsystems; reactions are grouped by the subsystem or pathway that their identifiers have in BiGG, VMH, KEGG or MetaCyc, so a group may be only a fragment of its pathway.
The model names genes by KEGG entries, such as dor:Desor_4331. These are probably homologs, not this organism's own genes.

1. Pyruvate Dehydrogenase, EC 1.2.1.-, 1.2.1.M10, 1.2.4.1
   NAD + CoA + Pyruvate <-> CO2 + Acetyl-CoA + NADH  (cytosol)
   Genes: dor:Desor_4331 or bhm:D558_3307 or bhm:D558_2399 or bho:D560_3335 or bho:D560_3333 or bho:D560_3692 or bho:D560_2409
Subsystem: pyruvate fermentation to acetate and lactate I

1. Glu-Trna(Gln):L-Glutamine Amido-Ligase(Adp-Forming), EC 6.3.5.7
   Glu-tRNA(Gln) + H2O + ATP + L-Glutamine <-> Gln-tRNA(Gln) + ADP + Phosphate + L-Glutamate + H+  (cytosol)
   Genes: bho:D560_1801 or bho:D560_1553 or rsp:RSP_3369 or bho:D560_1799 or bho:D560_1800 or abq:ABAZ39_28685
2. Asp-tRNA(Asn):L-glutamine amido-ligase (ADP-forming), EC 6.3.5.6
   Asn-tRNA(Asn) + ADP + Phosphate + L-Glutamate + 2 H+ <-> Asp-tRNA(Asn) + H2O + ATP + L-Glutamine  (cytosol)
   Genes: bho:D560_1801 or bho:D560_1553 or rsp:RSP_3369 or bho:D560_1799 or bho:D560_1800 or abq:ABAZ39_28685
Subsystem: Aminoacyl-tRNA biosynthesis

1. D-Arabinose-5-Phosphate Aldose-Ketose-Isomerase, EC 5.3.1.13
   D-Ribulose5-phosphate <-> D-Arabinose5-phosphate  (cytosol)
   Genes: hals:D7D81_04350 or bho:D560_1836
Subsystem: superpathway of (Kdo)2-lipid A biosynthesis

1. Udp-N-Acetyl-D-Glucosamine:Undecaprenyl-Phosphate N-Acetyl-D-Glucosamine Phosphotransferase, EC 2.7.8.33
   UDP-N-acetylglucosamine + Undecaprenylphosphate <-> Undecaprenyl diphospho N-acetyl-glucosamine + UMP  (cytosol)
   Genes: pnr:AT302_04450
Subsystem: enterobacterial common antigen biosynthesis

1. (S)-4-Hydroxymandelate racemase, EC 5.1.2.2
   (S)-4-Hydroxymandelate <-> (R)-4-Hydroxymandelate  (cytosol)
   Genes: bho:D560_0952 or rhf:EUB48_12755
Subsystem: 4-hydroxymandelate degradation

1. Carbonic acid hydro-lyase, EC 4.2.1.1
   H2CO3 + H+ <-> H2O + CO2  (cytosol)
   Genes: alg:AQULUS_11450 or bho:D560_1069 or mbd:MEBOL_006903 or mrm:A7982_13556 or mep:MPQ_0512 or acom:CEW83_16885
Subsystem: cyanate degradation

1. Propionate--Coa Ligase, EC 6.2.1.1, 6.2.1.17
   ATP + CoA + Propionate -> PPi + AMP + H+ + Propionyl-CoA  (cytosol)
   Genes: tsc:TSC_c07440 or bho:D560_2346 or ali:AZOLI_p10191 or bhz:ACR54_03276 or bhm:D558_2356 or azz:DEW08_02685
Subsystem: beta-alanine biosynthesis II

1. GDPmannose:dolichyl-phosphate O-beta-D-mannosyltransferase, EC 2.4.1.83
   GDP-mannose + Dolichyl phosphate + H+ <-> Dolichyl phosphate D-mannose + GDP  (cytosol)
   Genes: mesp:C1M53_31265 or mag:amb1082 or now:GBF35_17605
Subsystem: N-Glycan biosynthesis

1. O3-Acetyl-L-serine acetate-lyase (adding hydrogen sulfide), EC 2.5.1.47
   Selenide + O-Acetyl-L-serine <-> Selenocysteine + Acetate  (cytosol)
   Genes: pfla:Pflav_073950 or tsv:DSM104635_02756
Subsystem: superpathway of seleno-compound metabolism

1. ATP:molybdopterin adenylyltransferase, EC 2.7.7.75
   Molybdopterin + ATP <-> 5'-O-{[({[(5aR,8R,9aR)-2-amino-4-oxo-6-sulfanyl-7-sulfido-3,5,5a,8,9a,10-hexahydro-4H-pyrano[3,2-g]pteridin-8-yl]methoxy}phosphinato)oxy]phosphinato}adenosine + PPi  (cytosol)
   Genes: bbay:A4V04_07180 or bho:D560_3057 or bho:D560_2886 or rpne:NCTC8284_03738
2. Adenylyl-Molybdopterin:Molybdate Molybdate Transferase (Amp-Forming), EC 2.10.1.1
   Molybdate + H+ + 5'-O-{[({[(5aR,8R,9aR)-2-amino-4-oxo-6-sulfanyl-7-sulfido-3,5,5a,8,9a,10-hexahydro-4H-pyrano[3,2-g]pteridin-8-yl]methoxy}phosphinato)oxy]phosphinato}adenosine <-> Mo-molybdopterin + H2O + AMP  (cytosol)
   Genes: bho:D560_2885 or iva:Isova_2221 or lxl:KDY119_02433 or jaz:YQ44_04480 or dde:Dde_3228 or aai:AARI_04680
Subsystem: molybdenum cofactor biosynthesis

1. 1-deoxy-1-imino-D-erythrose 4-phosphate synthase, EC 2.2.1.1
   ribose-5-phosphate + Aminofructose 6-phosphate <-> Iminoerythrose 4-phosphate + Sedoheptulose7-phosphate  (cytosol)
   Genes: bho:D560_3039 or apv:Apar_0129
2. rxn04448, EC 4.2.1.144
   AminoDHS -> AHBA + H2O + H+  (cytosol)
   Genes: ccz:CCALI_00632
Subsystem: Biosynthesis of ansamycins

1. Transketolase, Putative, EC 2.2.1.1
   D-fructose-6-phosphate + Glyceraldehyde3-phosphate <-> D-Xylulose5-phosphate + D-Erythrose4-phosphate  (cytosol)
   Genes: bho:D560_3039 or apv:Apar_0129
2. Sedoheptulose 1,7-Bisphosphate D-Glyceraldehyde-3-Phosphate-Lyase, EC 4.1.2.-, 4.1.2.13
   Glycerone-phosphate + D-Erythrose4-phosphate <-> Sedoheptulose 1,7-bisphosphate  (cytosol)
   Genes: bho:D560_3073
Subsystem: Carbon fixation in photosynthetic organisms

1. Succinyl-Coa:Malate Coa-Transferase, EC 2.8.3.-, 2.8.3.22
   Succinyl-CoA + L-Malate <-> Malyl-CoA + Succinate  (cytosol)
   Genes: rrs:RoseRS_4175 or app:CAP2UW1_2506
2. Propanoyl-Coa:Nadp+ 2-Oxidoreductase, Nucleus, EC 1.3.1.-, 1.3.1.84
   NADP + Propionyl-CoA <-> NADPH + H+ + Acrylyl-CoA  (cytosol)
   Genes: niy:FQ775_13560 or mfu:LILAB_29490
Subsystem: Carbon fixation pathways in prokaryotes

1. Glutathione: 15-HPETE oxidoreductase, EC 1.11.1.9
   15(S)-HPETE + 2 GSH -> Oxidized glutathione + 15(S)-HETE + H2O  (cytosol)
   Genes: bho:D560_3441 or cbut:ATN24_18025
2. Glutathione: 5-HPETE oxidoreductase, EC 1.11.1.9
   5(S)-HPETE + 2 GSH -> 5-HETE + H2O + Oxidized glutathione  (cytosol)
   Genes: bho:D560_3441 or cbut:ATN24_18025
Subsystem: Arachidonic acid metabolism

1. D-Arginine:2-oxoglutarate aminotransferase, EC 2.6.1.21
   D-Arginine + 2-Oxo acid <-> 2-Oxo-5-guanidinopentanoate + D-Amino acid  (cytosol)
   Genes: bhm:D558_1275
2. D-Ornithine:2-oxoglutarate aminotransferase, EC 2.6.1.21
   D-Ornithine + 2-Oxo acid <-> 2-Oxo-5-aminovalerate + D-Amino acid  (cytosol)
   Genes: bhm:D558_1275
Subsystem: D-Arginine and D-ornithine metabolism

1. (S)-3-Hydroxybutanoyl-CoA:NADP+ oxidoreductase, EC 1.1.1.157, 1.1.1.36
   3-Hydroxybutanoyl-CoA + NADP <-> NADPH + H+ + Acetoacetyl-CoA  (cytosol)
   Genes: bho:D560_2802 or bho:D560_1080 or bho:D560_1781
Subsystem: acetyl-CoA fermentation to butanoate II

1. Retinol Dehydrogenase, EC 1.1.1.1, 1.1.1.105
   Retinol + NAD <-> Retinal + NADH + H+  (cytosol)
   Genes: bho:D560_3957 or siw:GH266_22785 or reh:H16_B1699 or bho:D560_1594
Subsystem: Retinol metabolism

1. 3alpha,7alpha-dihydroxy-5beta-cholestanoyl-CoA 25-epimerase, EC 5.1.99.4
   (25R)-3alpha,7alpha-Dihydroxy-5beta-cholestanoyl-CoA <-> (25S)-3alpha,7alpha-Dihydroxy-5beta-cholestanoyl-CoA  (cytosol)
   Genes: rce:RC1_3257 or bho:D560_1662 or acp:A2cp1_1622 or azd:CDA09_09505
2. 3alpha,7alpha,12alpha-trihydroxy-5beta-cholestan-26-oyl-CoA25-epimerase, EC 5.1.99.4
   (25R)-3alpha,7alpha,12alpha-Trihydroxy-5beta-cholestan-26-oyl-CoA <-> (25S)-3alpha,7alpha,12alpha-Trihydroxy-5beta-cholestan-26-oyl-CoA  (cytosol)
   Genes: rce:RC1_3257 or bho:D560_1662 or acp:A2cp1_1622 or azd:CDA09_09505
Subsystem: Primary bile acid biosynthesis

1. Acrylamidase, EC 3.5.1.4
   Acrylamide + H2O -> Acrylate + NH3  (cytosol)
   Genes: mvq:MYVA_1393 or vei:Veis_0353 or bho:D560_1654 or btrm:SAMEA390648701189 or cug:C1N91_08475 or bho:D560_0167 or lagg:B0E33_10030
2. rxn03704, EC 1.13.11.2
   3-Vinylcatechol + O2 -> 2-Hydroxy-6-oxoocta-2,4,7-trienoate + H+  (cytosol)
   Genes: bhm:D558_0150
Subsystem: Styrene degradation

1. Cmp-3-Deoxy-D-Manno-Oct-2-Ulosonate:(Kdo)2-Lipid Iva 3-Deoxy-D-Manno-Oct-2-Ulosonate Transferase [(2->8) Glycosidic Bond-Forming], EC 2.4.99.14
   CMP-KDO + kdo2-lipid iva <-> Kdo3-lipid IVA + CMP + H+  (cytosol)
   Genes: bhm:D558_1285 or hhl:Halha_2401
Subsystem: Kdo transfer to lipid IVA III (Chlamydia)

1. Atech2, EC 4.2.1.119, 4.2.1.17, 4.2.1.55
   3-Hydroxybutanoyl-CoA <-> H2O + Crotonyl-CoA  (cytosol)
   Genes: bhm:D558_1732 or dex:HWD60_13890 or nao:Y958_07130 or bho:D560_1022 or bho:D560_1775 or bho:D560_0554 or btrm:SAMEA390648704173 or bho:D560_0575
Subsystem: unsaturated, even numbered fatty acid beta-oxidation

1. Benzoyl-Coa,Nadph:Oxygen Oxidoreductase (2,3-Hydroxylating), EC 1.14.12.21, 1.14.13.208
   Benzoyl-CoA + NADPH + O2 + H+ -> 2,3-Dihydro-2,3-dihydroxybenzoyl-CoA + H2O + NADP  (cytosol)
   Genes: bho:D560_2021 or bho:D560_2022
Subsystem: benzoyl-CoA degradation I (aerobic)

1. 2,4'-dihydroxyacetophenone oxidoreductase (C-C-bond-cleaving), EC 1.13.11.41
   Resacetophenone + O2 -> Formate + 2 H+ + 4-Hydroxybenzoate  (cytosol)
   Genes: bhm:D558_0956
Subsystem: Bisphenol degradation

1. 2-Oxoglutarate dehydrogenase complex, EC 1.2.1.M9, 1.2.4.2, 1.8.1.4
   NAD + CoA + 2-Oxoglutarate <-> NADH + CO2 + Succinyl-CoA  (cytosol)
   Genes: bhm:D558_2399 or bho:D560_3333 or bpdz:BBN53_06325 or bho:D560_3692 or bho:D560_2414
Subsystem: superpathway of cytosolic glycolysis (plants), pyruvate dehydrogenase and TCA cycle

1. Dtdp-3-Amino-3,4,6-Trideoxy-D-Glucose:2-Oxoglutarate Aminotransferase, EC 2.6.1.-
   dTDP-3-oxo-4,6-dideoxy-D-glucose + L-Glutamate <-> dTDP-3-amino-3,4,6-trideoxy-D-glucose + 2-Oxoglutarate  (cytosol)
   Genes: sen:SACE_0734
Subsystem: Polyketide sugar unit biosynthesis

1. R05506, EC 2.3.1.-, 2.3.1.16
   Benzoyl acetyl-CoA + CoA <-> Acetyl-CoA + Benzoyl-CoA  (cytosol)
   Genes: bho:D560_2807 or bho:D560_2722
Subsystem: Ethylbenzene degradation

1. Atp:3'-Dephospho-Coa 5-Triphosphoribosyltransferase, EC 2.4.2.52, 2.7.8.25
   ATP + Dephospho-CoA <-> 2'-(5''-triphosphoribosyl)-3'-dephospho-CoA + Adenine  (cytosol)
   Genes: auh:AWM75_07060
Subsystem: citrate lyase activation

1. Phthalate,NADH:oxygen oxidoreductase (4,5-hydroxylating), EC 1.14.12.7
   Phthalate + NADH + O2 + H+ -> Phthalate-4,5-cis-dihydrodiol + NAD  (cytosol)
   Genes: xyk:GT347_06320
Subsystem: Polycyclic aromatic hydrocarbon degradation

1. S-sulfanylglutathione:oxygen oxidoreductase, EC 1.13.11.18
   S-Sulfanylglutathione + H2O + O2 -> GSH + H+ + Sulfite  (cytosol)
   Genes: acid:CBP33_02545
Subsystem: sulfide oxidation III (persulfide dioxygenase)

1. 4-Hydroxy-2-Oxo-Heptandioate Succinate Semialdehyde-Lyase (Pyruvate-Forming), EC 4.1.2.-, 4.1.2.52
   4-Hydroxy-2-ketopimelate <-> Pyruvate + 4-Oxobutanoate  (cytosol)
   Genes: cuh:BJN34_35795
Subsystem: 4-hydroxyphenylacetate degradation

1. rxn04579, EC 1.13.11.83
   3-Dimethylallyl-4-hydroxyphenylpyruvate + O2 -> 3-Dimethylallyl-4-hydroxymandelic acid + CO2  (cytosol)
   Genes: ag:AAF67511
2. rxn07160, EC 1.13.12.23
   O2 + 3-Dimethylallyl-4-hydroxymandelic acid -> 3-Dimethylallyl-4-hydroxybenzoate + H2O + CO2  (cytosol)
   Genes: ag:AAF67511
Subsystem: Novobiocin biosynthesis

1. R09265, EC 4.2.1.-
   7,9,12-Octaketide intermediate 2 <-> 7,9,12-Octaketide intermediate 3 + 2 H2O  (cytosol)
   Genes: ssyi:EKG83_32185
Subsystem: Biosynthesis of type II polyketide backbone

1. Cephalosporin-C acetylhdrolase, EC 3.1.1.41
   Cephalosporin C + H2O <-> Deacetylcephalosporin C + Acetate + H+  (cytosol)
   Genes: tco:Theco_0558
Subsystem: Penicillin and cephalosporin biosynthesis

1. Phosphoenolpyruvate:glycerone phosphotransferase, EC 2.7.1.121
   Glycerone + Phosphoenolpyruvate -> Pyruvate + Glycerone-phosphate  (cytosol)
   Genes: amyy:YIM_06495
Subsystem: glycerol degradation V

1. 3-Ketolactose Hydrolase, EC 3.2.1.23
   3-Ketolactose + H2O <-> 3-Keto-beta-D-galactose + beta-D-Glucose  (cytosol)
   Genes: kpnk:BN49_2708
Subsystem: lactose degradation II

1. R06099, EC 3.2.1.23
   LacCer + H2O <-> alpha-D-Galactose + Glucocerebroside  (cytosol)
   Genes: kpnk:BN49_2708
2. Sulfatide sulfohydrolase, EC 3.1.6.1, 3.1.6.8
   Sulfatide + H2O <-> Cerebroside + Sulfate + H+  (cytosol)
   Genes: vir:X953_15095 or sbu:SpiBuddy_0360
Subsystem: Sphingolipid metabolism

1. acetyl-CoA:dTDP-3-amino-3,6-dideoxy-alpha-D-galactopyranose 3-N-acetyltransferase, EC 2.3.1.197
   dTDP-3-amino-3,6-dideoxy-alpha-D-galactopyranose + Acetyl-CoA -> dTDP-3-N-acetyl-alpha-D-fucosamine + CoA + H+  (cytosol)
   Genes: ag:AAS55721
Subsystem: dTDP-3-acetamido-alpha-D-fucose biosynthesis

1. biuret amidohydrolase, EC 3.5.1.84
   Biuret + H2O -> NH3 + Allophanate  (cytosol)
   Genes: bho:D560_0088
Subsystem: Atrazine degradation

1. Trans-Rxn0-239.Cp
   Nitrite [extracellular] + Nitrate [extracellular] <-> Nitrate [cytosol] + Nitrite [cytosol]
Subsystem: nitrate reduction I (denitrification)

1. L-Aspartate-4-Semialdehyde Hydro-Lyase (Adding Pyruvate And Cyclizing), EC 4.2.1.52
   Pyruvate + L-Aspartate4-semialdehyde -> Dihydrodipicolinate + 2 H2O + H+  (cytosol)
Subsystem: L-lysine biosynthesis I

1. RXN-9458.ce
   2 Fe2+ [extracellular] <-> 2 Fe2+ [cytosol]
Subsystem: iron reduction and absorption

1. rxn41427_c, EC 2.8.1.m
   3 H+ + H2S + L-Aspartate4-semialdehyde + 2 Reduced-ferredoxins <-> H2O + Homocysteine + 2 Oxidized-ferredoxins  (cytosol)
Subsystem: L-methionine biosynthesis IV (archaea)

1. SULFITE-REDUCTASE-FERREDOXIN-RXN, EC 1.8.7.1
   3 H2O + H2S + 6 Oxidized-ferredoxins <-> 6 H+ + Sulfite + 6 Reduced-ferredoxins  (cytosol)
Subsystem: assimilatory sulfate reduction II

1. R09996
   2 NO <-> O2 + N2  (cytosol)
Subsystem: nitrite-dependent anaerobic methane oxidation